Mannan Metabolism in Prevotella veroralis DSM 19559 JCM 6290
Subsystem of EMBL GEMs Prevotella veroralis DSM 19559 JCM 6290, a genome-scale metabolic model of Prevotella veroralis DSM 19559 JCM 6290. It holds 3 reactions and 1 gene.
The model file names no subsystems; reactions are grouped by the subsystem or pathway that their identifiers have in BiGG, VMH, KEGG or MetaCyc, so a group may be only a fragment of its pathway.

1. Hydrolysis of galactomannan (extracellular) (GALMAN600a_e)
   149 H2O + Galactomannan (n=600 repeat units mannose, alpha-1,4 man) -> 150 Galactomannan(n=4 repeat units mannose, alpha-1,4 man)  (extracellular space)
   Genes: WP_018910335.1

2. Hydrolysis of galactomannan (extracellular) (GALMAN600b_e)
   99 H2O + Galactomannan (n=600 repeat units mannose, alpha-1,4 man) -> 100 Galactomannan(n=6 repeat units mannose, alpha-1,4 man)  (extracellular space)
   Genes: WP_018910335.1

3. Hydrolysis of galactomannan (extracellular) (GALMAN600c_e)
   124 H2O + Galactomannan (n=600 repeat units mannose, alpha-1,4 man) -> 75 Galactomannan(n=4 repeat units mannose, alpha-1,4 man) + 50 Galactomannan(n=6 repeat units mannose, alpha-1,4 man)  (extracellular space)
   Genes: WP_018910335.1